One subsystem of 665950.0 (lanl/friendlyNets), a genome-scale metabolic model of Lachnospiraceae bacterium 3_1_46FAA: 7 reactions and 8 genes.
The model file names no subsystems; reactions are grouped by the subsystem or pathway that their identifiers have in BiGG, VMH, KEGG or MetaCyc, so a group may be only a fragment of its pathway.

1. oxaloacetate carboxy-lyase (pyruvate-forming), EC 1.1.1.38, 1.1.1.40, 4.1.1.112
   Oxaloacetate + H+ => CO2 + Pyruvate  (cytosol)
   Genes: EGG84573.1 or EGG84574.1

2. (R)-Lactate:NAD+ oxidoreductase, EC 1.1.1.28
   D-Lactate + NAD <=> NADH + Pyruvate + H+  (cytosol)
   Genes: EGG80739.1

3. ATP:pyruvate,phosphate phosphotransferase, EC 2.7.9.1
   ATP + Phosphate + Pyruvate => PPi + AMP + Phosphoenolpyruvate + 2 H+  (cytosol)
   Genes: EGG88754.1

4. Acetyl phosphate phosphohydrolase, EC 3.6.1.7
   H2O + Acetylphosphate => Phosphate + Acetate + H+  (cytosol)
   Genes: EGG83207.1

5. (S)-Malate:NADP+ oxidoreductase(oxaloacetate-decarboxylating), EC 1.1.1.40
   NADP + L-Malate => NADPH + CO2 + Pyruvate  (cytosol)
   Genes: EGG89107.1

6. Acetyl-CoA:formate C-acetyltransferase, EC 2.3.1.54
   Acetyl-CoA + Formate => CoA + Pyruvate  (cytosol)
   Genes: EGG87697.1

7. (R)-S-Lactoylglutathione methylglyoxal-lyase (isomerizing), EC 4.4.1.5
   (R)-S-Lactoylglutathione <=> GSH + 2-Oxopropanal  (cytosol)
   Genes: EGG89011.1

Subsystem: Pyruvate metabolism